Bifidobacterium shunt in an organism or community that the file does not name
Subsystem of HS (PaulineGHG/aucomana), a genome-scale metabolic model of an organism or community that the file does not name. It holds 12 reactions and 28 genes.

reaction | equation | compartment | EC | gene rule | PMID
transketolase | D-sedoheptulose 7-phosphate + D-glyceraldehyde 3-phosphate <=> D-ribose 5-phosphate + D-xylulose 5-phosphate | cytosol | - | (CP000802_1_3090) or (CP000802_1_2583) | -
ribose 5-phosphate isomerase A | D-ribose 5-phosphate <=> D-ribulose 5-phosphate | cytosol | - | (CP000802_1_4330) or (CP000802_1_3069) | -
ribulose-phosphate 3-epimerase | D-ribulose 5-phosphate <=> D-xylulose 5-phosphate | cytosol | - | CP000802_1_3584 | -
phosphopyruvate hydratase | 2-phospho-D-glycerate <=> H2O + phosphoenolpyruvate | cytosol | - | (CP000802_1_2914) or (CP000802_1_1646) | -
pyruvate kinase I | H+ + phosphoenolpyruvate + ADP => pyruvate + ATP | cytosol | - | (CP000802_1_1749) or (CP000802_1_1941) | -
2,3-bisphosphoglycerate-independent phosphoglycerate mutase | 2-phospho-D-glycerate <=> 3-phospho-D-glycerate | cytosol | - | (CP000802_1_0806) or (CP000802_1_3826) or (CP000802_1_4629) | -
phosphoglycerate kinase | 3-phospho-D-glycerate + ATP <=> 3-phospho-D-glyceroyl phosphate + ADP | cytosol | - | CP000802_1_3081 | -
glyceraldehyde-3-phosphate dehydrogenase (phosphorylating) | D-glyceraldehyde 3-phosphate + phosphate + NAD+ <=> H+ + 3-phospho-D-glyceroyl phosphate + NADH | cytosol | - | (CP000802_1_1855) or (CP000802_1_1494) | -
propionate kinase | ATP + acetate <=> ADP + acetyl phosphate | cytosol | - | (CP000802_1_3302) or (CP000802_1_2435) or (CP000802_1_1935) | -
glucokinase | D-glucopyranose + ATP => D-glucopyranose 6-phosphate + ADP + H+ | cytosol | - | (CP000802_1_1236) or (CP000802_1_3413) or (CP000802_1_1298) or (CP000802_1_1660) or (CP000802_1_2514) or (CP000802_1_1297) or (CP000802_1_0719) | -
glucose-6-phosphate isomerase | D-glucopyranose 6-phosphate <=> β-D-fructofuranose 6-phosphate | cytosol | - | CP000802_1_4264 | -
transaldolase | D-sedoheptulose 7-phosphate + D-glyceraldehyde 3-phosphate <=> β-D-fructofuranose 6-phosphate + D-erythrose 4-phosphate | cytosol | - | (CP000802_1_2582) or (CP000802_1_0009) | -